Thiamine metabolism in Ehrlichia chaffeensis str. Osceola
Subsystem of 1249654.3 (emmamglass/Bacterial_Pathogens_GENRE_Database), a genome-scale metabolic model of Ehrlichia chaffeensis str. Osceola. It holds 8 reactions and 7 genes.
The model file names no subsystems; reactions are grouped by the subsystem or pathway that their identifiers have in BiGG, VMH, KEGG or MetaCyc, so a group may be only a fragment of its pathway.
Identifiers like ech:ECH_0798 are KEGG genes, often of other species, which seem to stand in for this genome's matching genes.

1. rxn02485 (rxn02485_c)
   Toxopyrimidine -> AIR  (cytosol)
   Genes: ech:ECH_0798

2. glycine oxidase (rxn07295_c), EC 1.4.3.19
   Glycine -> Iminoglycine + 2 H+  (cytosol)
   Genes: echa:ECHHL_0388 or ech:ECH_0452

3. Hydroxymethylpyrimidine Kinase (Phosphorylating) (rxn28046_c), EC 2.7.1.49
   ATP + Toxopyrimidine <-> ADP + H+ + 4-Amino-5-phosphomethyl-2-methylpyrimidine  (cytosol)
   Genes: ech:ECH_0914

4. Hydroxymethylpyrimidine Phosphokinase (rxn28109_c), EC 2.7.4.7
   4-Amino-5-phosphomethyl-2-methylpyrimidine + ATP <-> ADP + 4-Amino-2-methyl-5-diphosphomethylpyrimidine  (cytosol)
   Genes: ech:ECH_0914

5. Tmp-Ppase (rxn29006_c), EC 2.5.1.3
   4-Methyl-5--2-phosphoethyl-thiazole + 4-Amino-2-methyl-5-diphosphomethylpyrimidine + H+ <-> PPi + Thiamine phosphate  (cytosol)
   Genes: echj:ECHJAX_0258

6. Rxnqt-4191.D (rxn33098_c), EC 3.1.3.-, 3.1.3.100, 3.1.3.2
   Thiamine phosphate + H2O -> Thiamin + Phosphate + H+  (cytosol)
   Genes: psuu:Psuf_007680

7. Thiamin Diphosphate Phosphohydrolase (rxn31790_c), EC 3.6.1.15
   TPP + H2O <-> Phosphate + H+ + Thiamine phosphate  (cytosol)
   Genes: psuu:Psuf_007680

8. ATP:thiamin-phosphate phosphotransferase (rxn38718_c), EC 2.7.4.16
   ATP + Thiamine phosphate -> ADP + TPP  (cytosol)
   Genes: echa:ECHHL_0462

Genes: psuu:Psuf_007680, echa:ECHHL_0462, ech:ECH_0798, echa:ECHHL_0388, ech:ECH_0452, echj:ECHJAX_0258, ech:ECH_0914